AGORA2 Streptococcus mutans TCI 75: Vitamin B2 metabolism
Organism: Streptococcus mutans TCI 75
6 reactions and 12 genes.

- 4 Fe2+ + 4 H+ + O2 -> 4 Fe3+ + 2 H2O in the cytosol. Ferroxidase (EC 1.16.3.1), encoded by K5A_RS0102425. MetaNetX MNXR2250.
- ATP + GTP -> AMP + Guanosine 3-diphosphate 5-triphosphate + H+ in the cytosol. GTP diphosphokinase (EC 2.7.6.5), encoded by K5A_RS0109075 or (K5A_RS0104115 or yjbM [WP_002262292.1] or K5A_RS0104715). MetaNetX MNXR69192.
- H2O + NMN -> phosphate + N-Ribosylnicotinamide in the cytosol. 5-Nucleotidase (dTMP) (EC 3.1.3.35, 3.1.3.5, 3.1.3.89), encoded by WP_032528057.1 or K5A_RS0105450 or WP_019320717.1. MetaNetX MNXR15016.
- ATP + Riboflavin -> ADP + FMN + H+ in the cytosol. Riboflavin Kinase (EC 2.7.1.26), encoded by K5A_RS0105170 and K5A_RS0105170. KEGG R00549; MetaNetX MNXR103429.
- ATP + FMN + H+ -> FAD + Diphosphate in the cytosol. FMN Adenylyltransferase (EC 2.7.7.2), encoded by K5A_RS0105170 and K5A_RS0105170. Rhea 17240; KEGG R00161; MetaNetX MNXR95501.
- FMN + H+ + NADH -> Reduced FMN + NAD+ in the cytosol. FMN reductase (EC 1.5.1.29), encoded by WP_002269739.1 or I6L88_RS09460 [WP_002263481.1] or I6L88_RS03975 [WP_002262251.1]. MetaNetX MNXR69003.

Genes: K5A_RS0102425, K5A_RS0105170, WP_002269739.1, I6L88_RS09460, I6L88_RS03975, K5A_RS0109075, K5A_RS0104115, yjbM, K5A_RS0104715, WP_032528057.1, K5A_RS0105450, WP_019320717.1